AGORA2 Bacillus halodurans C 125: Nucleotide interconversion
Organism: Bacillus halodurans C 125
68 reactions and 48 genes.

1. deoxycytidine kinase, EC 2.7.1.74
   ATP + Deoxycytidine ⇌ ADP + dCMP + proton  (cytosol)

2. Cytidylate Kinase (dCMP), EC 2.7.4.13, 2.7.4.14, 2.7.4.25
   ATP + dCMP ⇌ ADP + dCDP  (cytosol)
   Genes: g.598.peg.905

3. adenylate kinase (dCTP)
   AMP + dCTP ⇌ ADP + dCDP  (cytosol)
   Genes: 272558.8.164_17.peg

4. Nucleoside-Diphosphate Kinase (ATP:dCDP), EC 2.7.4.6
   ATP + dCDP ⇌ ADP + dCTP  (cytosol)
   Genes: g.598.peg.533

5. dCTP deaminase, EC 3.5.4.13
   dCTP + Water + proton → dUTP + Ammonium  (cytosol)
   Genes: g.598.peg.3912

6. adenylate kinase (dUTP)
   AMP + dUTP ⇌ ADP + dUDP  (cytosol)
   Genes: 272558.8.164_17.peg

7. Nucleoside-Diphosphate Kinase (ATP:dUDP), EC 2.7.4.6
   ATP + dUDP ⇌ ADP + dUTP  (cytosol)
   Genes: g.598.peg.533

8. ATP:dUMP Phosphotransferase, EC 3.2.1.18
   ATP + dUMP ⇌ ADP + dUDP  (cytosol)
   Genes: g.598.peg.1760

9. Adenylate Kinase, EC 2.7.4.3
   AMP + ATP ⇌ 2 ADP  (cytosol)
   Genes: 272558.8.164_17.peg

10. Adentylate Kinase (GTP), EC 2.7.4.10, 2.7.4.4
   AMP + GTP ⇌ ADP + GDP  (cytosol)
   Genes: 272558.8.164_17.peg

11. Adenylate Cyclase, EC 4.6.1.1
   ATP → 3,5-cyclic AMP(1-) + Diphosphate  (cytosol)
   Genes: g.598.peg.2854 or g.598.peg.2854

12. ADPribose Diphosphatase, EC 3.6.1.13
   ADPribose + Water → AMP + 2 proton + alpha-D-Ribose 5-phosphate  (cytosol)
   Genes: g.598.peg.772 or g.598.peg.4176

13. Adenylyl-Selenate Kinase, EC 2.7.1.25
   Adenylylselenate + ATP → 3-Phosphoadenylylselenate + ADP + proton  (cytosol)
   Genes: 272558.1.peg.1489 or 272558.1.peg.3385

14. Adenylosuccinate Synthase, EC 6.3.4.4
   L-aspartate + GTP + IMP → N6-(1,2-Dicarboxyethyl)-AMP + GDP + 2 proton + hydrogenphosphate  (cytosol)
   Genes: 272558.8.4190.peg

15. 3, 5-Bisphosphate Nucleotidase, EC 3.1.3.7, 3.1.3.97
   Water + adenosine 3,5-bismonophosphate(4-) → AMP + hydrogenphosphate  (cytosol)

16. ATPcytidine 5-Phosphotransferase, EC 2.7.1.213, 2.7.1.48
   ATP + Cytidine → ADP + CMP + proton  (cytosol)
   Genes: g.598.peg.505 or g.598.peg.2670

17. cytidine kinase (GTP), EC 2.7.1.213, 2.7.1.48
   Cytidine + GTP → CMP + GDP + proton  (cytosol)
   Genes: g.598.peg.505 or g.598.peg.2670

18. Cytidylate Kinase (CMP), EC 2.7.4.14, 2.7.4.25
   ATP + CMP ⇌ ADP + CDP  (cytosol)
   Genes: g.598.peg.905

19. adenylate kinase (CTP)
   AMP + CTP ⇌ ADP + CDP  (cytosol)
   Genes: 272558.8.164_17.peg

20. Nucleoside-Diphosphate Kinase (ATP:CDP), EC 2.7.4.6
   ATP + CDP ⇌ ADP + CTP  (cytosol)
   Genes: g.598.peg.533

21. dCTP deaminase, EC 3.5.4.13
   CTP + Water + proton → Ammonium + UTP  (cytosol)
   Genes: g.598.peg.3912

22. CTP Synthase (NH3), EC 6.3.4.2
   ATP + Ammonium + UTP → ADP + CTP + 2 proton + hydrogenphosphate  (cytosol)
   Genes: g.598.peg.3442 or g.598.peg.2767

23. UTPcytidine 5-phosphotransferase, EC 2.7.1.48
   Cytidine + UTP → CMP + proton + UDP  (cytosol)
   Genes: g.598.peg.505 or g.598.peg.2670

24. Nucleoside-Diphosphate Kinase (ATP:UDP), EC 2.7.4.6
   ATP + UDP ⇌ ADP + UTP  (cytosol)
   Genes: 272558.8.1726_16.peg

25. Uridine triphosphate:AMP phosphotransferase, EC 2.7.4.10
   AMP + UTP ⇌ ADP + UDP  (cytosol)
   Genes: 272558.8.164_17.peg

26. Ribonucleoside-Diphosphate Reductase (CDP), EC 1.17.4.1
   CDP + Reduced thioredoxin → dCDP + Water + Oxidized thioredoxin  (cytosol)
   Genes: g.598.peg.3728 or g.598.peg.3344

27. Deoxyguanylate Kinase (dGMP:ATP), EC 2.7.4.12, 2.7.4.13, 2.7.4.8
   ATP + dGMP ⇌ ADP + dGDP  (cytosol)
   Genes: g.598.peg.1760 or g.598.peg.1760

28. adenylate kinase (dGTP)
   AMP + dGTP ⇌ ADP + dGDP  (cytosol)
   Genes: 272558.8.164_17.peg

29. Nucleoside-Diphosphate Kinase (ATP:dGDP), EC 2.7.4.6
   ATP + dGDP ⇌ ADP + dGTP  (cytosol)
   Genes: g.598.peg.533

30. Nucleoside triphosphate tripolyhydrolase, EC 3.1.5.1
   dGTP + Water → Deoxyguanosine + triphosphate(5-)  (cytosol)
   Genes: g.598.peg.3538 or g.598.peg.67 or g.598.peg.3364

31. adenylate kinase (Inorganic triphosphate), EC 2.7.4.3
   AMP + triphosphate(5-) ⇌ ADP + Diphosphate  (cytosol)
   Genes: g.598.peg.288

32. Deoxyuridine Kinase (ATP:Deoxyuridine), EC 2.7.1.145, 2.7.1.21
   ATP + Deoxyuridine → ADP + dUMP + proton  (cytosol)
   Genes: g.598.peg.3889

33. Thymidylate Synthase, EC 2.1.1.45
   dUMP + 5,10-Methylenetetrahydrofolate → 7,8-Dihydrofolate + dTMP  (cytosol)
   Genes: 272558.8.3585_20.peg

34. DTMP Kinase, EC 2.7.4.12, 2.7.4.13, 2.7.4.9
   ATP + dTMP → ADP + dTDP  (cytosol)
   Genes: g.598.peg.3544

35. adenylate kinase (dTTP)
   AMP + dTTP ⇌ ADP + dTDP  (cytosol)
   Genes: 272558.8.164_17.peg

36. Nucleoside-Diphosphate Kinase (ATP:dTDP), EC 2.7.4.6
   ATP + dTDP ⇌ ADP + dTTP  (cytosol)
   Genes: g.598.peg.533

37. Deoxyuridine Phosphorylase, EC 2.4.2.1, 2.4.2.2, 2.4.2.3, 2.4.2.4
   Deoxyuridine + hydrogenphosphate ⇌ 2-Deoxy-D-ribose 1-phosphate + uracil  (cytosol)
   Genes: (g.598.peg.667 or g.598.peg.593 or g.598.peg.1776) or g.598.peg.277

38. IMP Dehydrogenase, EC 1.1.1.205
   Water + IMP + Nicotinamide adenine dinucleotide → proton + Nicotinamide adenine dinucleotide - reduced + Xanthosine 5-phosphate  (cytosol)
   Genes: 272558.8.638_19.peg

39. GMP Synthase, EC 6.3.5.2
   ATP + L-glutamine + Water + Xanthosine 5-phosphate → AMP + L-glutamate + GMP + 2 proton + Diphosphate  (cytosol)
   Genes: 272558.8.21_17.peg

40. Guanylate Kinase (GMP:ATP), EC 2.7.4.8
   ATP + GMP ⇌ ADP + GDP  (cytosol)
   Genes: g.598.peg.1760 or g.598.peg.1760

41. guanylate kinase (GMPdATP), EC 2.7.4.8
   dATP + GMP ⇌ dADP + GDP  (cytosol)
   Genes: g.598.peg.1760

42. adenylate kinase (dATP)
   AMP + dATP ⇌ ADP + dADP  (cytosol)
   Genes: 272558.8.164_17.peg

43. Nucleoside-Diphosphate Kinase (ATP:dADP), EC 2.7.4.6
   ATP + dADP ⇌ ADP + dATP  (cytosol)
   Genes: g.598.peg.533

44. ATP:AMP Phosphotransferase Ec:2.7.4.11
   ATP + dAMP(2-) ⇌ ADP + dADP  (cytosol)
   Genes: g.598.peg.288

45. 5-Nucleotidase (GMP), EC 3.1.3.5
   GMP + Water → Guanosine + hydrogenphosphate  (cytosol)
   Genes: g.598.peg.160 or g.598.peg.2250

46. Guanosine ribohydrolase, EC 3.2.2.1
   Guanosine + Water → Guanine + D-ribose  (cytosol)
   Genes: g.598.peg.3934

47. Guanosine Aminohydrolase, EC 3.5.4.15
   Guanosine + Water + proton ⇌ Ammonium + xanthosine  (cytosol)
   Genes: g.598.peg.3507

48. Purine-Nucleoside Phosphorylase (Xanthosine), EC 2.4.2.-, 2.4.2.1
   hydrogenphosphate + xanthosine ⇌ alpha-D-Ribose 1-phosphate + Xanthine  (cytosol)
   Genes: g.598.peg.667 or g.598.peg.593 or g.598.peg.1776

49. Purine-Nucleoside Phosphorylase (Adenosine), EC 2.4.2.1
   Adenosine + hydrogenphosphate ⇌ Adenine + alpha-D-Ribose 1-phosphate  (cytosol)
   Genes: g.598.peg.1776 or g.598.peg.667 or g.598.peg.593

50. adenine deaminase, EC 3.5.4.2
   Adenine + Water + proton → Hypoxanthine + Ammonium  (cytosol)
   Genes: g.598.peg.3455 or g.598.peg.3876

51. hypoxanthine dehydrogenase, EC 1.17.1.4
   Water + Hypoxanthine + Nicotinamide adenine dinucleotide → proton + Nicotinamide adenine dinucleotide - reduced + Xanthine  (cytosol)
   Genes: (g.598.peg.3318 or g.598.peg.1085) or (g.598.peg.3335 or g.598.peg.1085) or (g.598.peg.3406 or g.598.peg.1015)

52. Xanthosine hydrolase, EC 3.2.2.8
   Water + xanthosine → D-ribose + Xanthine  (cytosol)
   Genes: g.598.peg.3934

53. 5-Nucleotidase (XMP), EC 3.1.3.5
   Water + Xanthosine 5-phosphate → hydrogenphosphate + xanthosine  (cytosol)
   Genes: g.598.peg.160 or g.598.peg.2250

54. Inosine hydrolase, EC 3.2.2.8
   Water + Inosine → Hypoxanthine + D-ribose  (cytosol)
   Genes: g.598.peg.3934

55. Nucleoside-Diphosphate Kinase (ATP:GDP), EC 2.7.4.6
   ATP + GDP ⇌ ADP + GTP  (cytosol)
   Genes: g.598.peg.533

56. 5-Nucleotidase (dAMP), EC 3.1.3.5, 3.1.3.89
   dAMP(2-) + Water → 2-deoxyadenosine + hydrogenphosphate  (cytosol)
   Genes: g.598.peg.160 or g.598.peg.2250

57. 5-Nucleotidase (AMP), EC 3.1.3.5
   AMP + Water → Adenosine + hydrogenphosphate  (cytosol)
   Genes: g.598.peg.160 or g.598.peg.2250

58. Adenosine Kinase, EC 2.7.1.20, 2.7.1.74
   Adenosine + ATP → ADP + AMP + proton  (cytosol)
   Genes: g.598.peg.2956

59. 5-Nucleotidase (dGMP), EC 3.1.3.5, 3.1.3.89
   dGMP + Water → Deoxyguanosine + hydrogenphosphate  (cytosol)
   Genes: g.598.peg.160 or g.598.peg.2250

60. Ribonucleoside-Diphosphate Reductase (ADP), EC 1.17.4.1
   ADP + Reduced thioredoxin → dADP + Water + Oxidized thioredoxin  (cytosol)
   Genes: g.598.peg.3728 or g.598.peg.3344

61. Ribonucleoside-Diphosphate Reductase (GDP), EC 1.17.4.1
   GDP + Reduced thioredoxin → dGDP + Water + Oxidized thioredoxin  (cytosol)
   Genes: g.598.peg.3728 or g.598.peg.3344

62. Ribonucleoside-Diphosphate Reductase (UDP), EC 1.17.4.1
   Reduced thioredoxin + UDP → dUDP + Water + Oxidized thioredoxin  (cytosol)
   Genes: g.598.peg.3728 or g.598.peg.3344

63. Sulfate Adenylyltransferase, EC 2.7.7.4
   ATP + proton + sulfate → 5-adenylyl sulfate(2-) + Diphosphate  (cytosol)
   Genes: 272558.8.1477_11.peg or 272558.8.1492_4.peg

64. Adenylyl-Sulfate Kinase, EC 2.7.1.25
   5-adenylyl sulfate(2-) + ATP → ADP + proton + Phosphoadenosine phosphosulfate  (cytosol)
   Genes: 272558.8.1550.peg or 272558.8.3519.peg

65. Thymidine Kinase (ATP:Thymidine), EC 2.7.1.145, 2.7.1.21
   ATP + Thymidine → ADP + dTMP + proton  (cytosol)
   Genes: g.598.peg.3889

66. UMP Kinase, EC 2.7.4.14, 2.7.4.22, 2.7.4.4
   ATP + UMP ⇌ ADP + UDP  (cytosol)
   Genes: 272558.1.peg.2425

67. ITPcytidine 5-phosphotransferase, EC 2.7.4.14
   Cytidine + ITP(3-) → CMP + proton + IDP(3-)  (cytosol)
   Genes: g.598.peg.905

68. Nucleoside-Diphosphate Kinase (ATP:IDP), EC 2.7.4.6
   ATP + IDP(3-) ⇌ ADP + ITP(3-)  (cytosol)
   Genes: g.598.peg.533

Genes: g.598.peg.3455, g.598.peg.3876, 272558.8.164_17.peg, g.598.peg.288, g.598.peg.2854, g.598.peg.2956, g.598.peg.772, g.598.peg.4176, 272558.1.peg.1489, 272558.1.peg.3385, 272558.8.1550.peg, 272558.8.3519.peg, 272558.8.4190.peg, g.598.peg.3442, g.598.peg.2767, g.598.peg.505, g.598.peg.2670, g.598.peg.905, g.598.peg.3912, g.598.peg.1760, g.598.peg.3544, g.598.peg.3889, g.598.peg.667, g.598.peg.593, g.598.peg.1776, g.598.peg.277, 272558.8.21_17.peg, g.598.peg.3934, g.598.peg.3318, g.598.peg.1085, g.598.peg.3335, g.598.peg.3406, g.598.peg.1015, 272558.8.638_19.peg, g.598.peg.533, 272558.8.1726_16.peg, g.598.peg.160, g.598.peg.2250, g.598.peg.3538, g.598.peg.67, g.598.peg.3364, g.598.peg.3728, g.598.peg.3344, 272558.8.1477_11.peg, 272558.8.1492_4.peg, 272558.8.3585_20.peg, 272558.1.peg.2425, g.598.peg.3507